Lactobacillus vini DSM 20605 (Tjmoutinho/Lactobacillus): Fatty acid biosynthesis
Organism: Liquorilactobacillus vini DSM 20605
19 reactions and 7 genes.
The model file names no subsystems; reactions are grouped by the subsystem or pathway that their identifiers have in BiGG, VMH, KEGG or MetaCyc, so a group may be only a fragment of its pathway.

reaction | equation | compartment | EC | gene rule | PMID
rxn05324_c: Dodecanoyl-[acyl-carrier protein]:malonyl-CoA C-acyltransferase(decarboxylating, oxoacyl- and enoyl-reducing) | NADH + 2 H+ + (2E)-Dodecenoyl-[acp] → NAD + Dodecanoyl-ACP | cytosol | 1.3.1.9, 2.3.1.86 | 1133569_._4_._peg_._658 | -
rxn05345_c: dodecanoyl-[acyl-carrier-protein]:malonyl-[acyl-carrier-protein] C-acyltransferase (decarboxylating) | Dodecanoyl-ACP + Malonyl-acyl-carrierprotein- → CO2 + 3-oxotetradecanoyl-acp + ACP | cytosol | 2.3.1.179, 2.3.1.180, 2.3.1.41 | (1133569_._4_._peg_._2246 or 1133569_._4_._peg_._648) and 1133569_._4_._peg_._652 | -
rxn05458_c: [Acyl-carrier-protein] acetyltransferase | CoA + H+ + hexadecanoyl-acp ⇌ Palmitoyl-CoA + ACP | cytosol | - | 1133569_._4_._peg_._650 | -
rxn05465_c: Malonyl-CoA:[acyl-carrier-protein] S-malonyltransferase | H+ + Malonyl-CoA + ACP ⇌ CoA + Malonyl-acyl-carrierprotein- | cytosol | 2.3.1.39, 2.3.1.85, 2.3.1.86 | 1133569_._4_._peg_._650 | -
rxn05346_c: butyryl-[acyl-carrier protein]:malonyl-[acyl-carrier-protein] C-acyltransferase (decarboxylating) | Butyryl-ACP + Malonyl-acyl-carrierprotein- → CO2 + 3-Oxohexanoyl-[acp] + ACP | cytosol | 2.3.1.179, 2.3.1.180, 2.3.1.41 | (1133569_._4_._peg_._2246 or 1133569_._4_._peg_._648) and 1133569_._4_._peg_._652 | -
rxn05349_c: acetyl-CoA:[acyl-carrier-protein] S-acetyltransferase | Acetyl-CoA + ACP ⇌ CoA + Acetyl-ACP | cytosol | 2.3.1.179, 2.3.1.180, 2.3.1.38 | (1133569_._4_._peg_._2246 or 1133569_._4_._peg_._648) and 1133569_._4_._peg_._652 | -
rxn05347_c: Acyl-[acyl-carrier-protein]:malonyl-[acyl-carrier-protein] C-acyltransferase (decarboxylating) | Malonyl-acyl-carrierprotein- + Acetyl-ACP → CO2 + Acetoacetyl-ACP + ACP | cytosol | 2.3.1.179, 2.3.1.180, 2.3.1.41 | (1133569_._4_._peg_._2246 or 1133569_._4_._peg_._648) and 1133569_._4_._peg_._652 | -
rxn05350_c: hexanoyl-[acyl-carrier protein]:malonyl-[acyl-carrier-protein] C-acyltransferase (decarboxylating) | H+ + Hexanoyl-ACP + Malonyl-acyl-carrierprotein- → CO2 + 3-oxooctanoyl-acp + ACP | cytosol | 2.3.1.179, 2.3.1.180, 2.3.1.41 | (1133569_._4_._peg_._2246 or 1133569_._4_._peg_._648) and 1133569_._4_._peg_._652 | -
rxn05348_c: Decanoyl-[acyl-carrier protein]:malonyl-[acyl-carrier-protein] C-acyltransferase (decarboxylating) | Decanoyl-ACP + Malonyl-acyl-carrierprotein- → CO2 + 3-oxododecanoyl-acp + ACP | cytosol | 2.3.1.179, 2.3.1.180, 2.3.1.41 | (1133569_._4_._peg_._2246 or 1133569_._4_._peg_._648) and 1133569_._4_._peg_._652 | -
rxn05344_c: Tetradecanoyl-[acyl-carrier protein]:malonyl-[acyl-carrier-protein] C-acyltransferase (decarboxylating) | Myristoyl-ACP + Malonyl-acyl-carrierprotein- → CO2 + 3-oxohexadecanoyl-acp + ACP | cytosol | 2.3.1.179, 2.3.1.180, 2.3.1.41 | (1133569_._4_._peg_._2246 or 1133569_._4_._peg_._648) and 1133569_._4_._peg_._652 | -
rxn05343_c: Octanoyl-[acyl-carrier protein]:malonyl-[acyl-carrier-protein] C-acyltransferase (decarboxylating) | Octanoyl-ACP + Malonyl-acyl-carrierprotein- → CO2 + 3-oxodecanoyl-acp + ACP | cytosol | 2.3.1.179, 2.3.1.180, 2.3.1.41 | (1133569_._4_._peg_._2246 or 1133569_._4_._peg_._648) and 1133569_._4_._peg_._652 | -
rxn05327_c: Decanoyl-[acyl-carrier protein]:malonyl-CoA C-acyltransferase(decarboxylating, oxoacyl- and enoyl-reducing) | NADH + 2 H+ + (2E)-Decenoyl-[acp] → NAD + Decanoyl-ACP | cytosol | 1.3.1.9, 2.3.1.86 | 1133569_._4_._peg_._658 | -
rxn05322_c: Butyryl-[acyl-carrier protein]:malonyl-CoA C-acyltransferase(decarboxylating, oxoacyl- and enoyl-reducing) | NADH + 2 H+ + But-2-enoyl-[acyl-carrier protein] → NAD + Butyryl-ACP | cytosol | 1.3.1.9, 2.3.1.86 | 1133569_._4_._peg_._658 | -
rxn07579_c: rxn07579 | NADH + H+ + (2E)-Octadecenoyl-[acp] ⇌ NAD + Stearoyl-[acyl-carrier protein] | cytosol | 1.3.1.-, 1.3.1.9 | 1133569_._4_._peg_._658 | -
rxn05325_c: Octanoyl-[acyl-carrier protein]:malonyl-CoA C-acyltransferase(decarboxylating, oxoacyl- and enoyl-reducing) | NADH + H+ + (2E)-Octenoyl-[acp] → NAD + Octanoyl-ACP | cytosol | 1.3.1.9, 2.3.1.86 | 1133569_._4_._peg_._658 | -
rxn00947_c: Palmitate:CoA ligase (AMP-forming) | ATP + CoA + Palmitate → PPi + AMP + H+ + Palmitoyl-CoA | cytosol | 6.2.1.3 | 1133569_._4_._peg_._952 or 1133569_._4_._peg_._954 | -
rxn05328_c: Hexadecanoyl-[acyl-carrier protein]:malonyl-CoA C-acyltransferase(decarboxylating, oxoacyl- and enoyl-reducing) | NADH + H+ + (2E)-Hexadecenoyl-[acp] → NAD + hexadecanoyl-acp | cytosol | 1.3.1.9, 2.3.1.86 | 1133569_._4_._peg_._658 | -
rxn05323_c: Tetradecanoyl-[acyl-carrier protein]:malonyl-CoA C-acyltransferase(decarboxylating, oxoacyl- and enoyl-reducing) | NADH + 2 H+ + (2E)-Tetradecenoyl-[acp] → NAD + Myristoyl-ACP | cytosol | 1.3.1.9, 2.3.1.86 | 1133569_._4_._peg_._658 | -
rxn05326_c: Hexanoyl-[acyl-carrier protein]:malonyl-CoA C-acyltransferase(decarboxylating, oxoacyl- and enoyl-reducing) | NADH + H+ + (2E)-Hexenoyl-[acp] → NAD + Hexanoyl-ACP | cytosol | 1.3.1.9, 2.3.1.86 | 1133569_._4_._peg_._658 | -

Genes: 1133569_._4_._peg_._2246, 1133569_._4_._peg_._648, 1133569_._4_._peg_._652, 1133569_._4_._peg_._658, 1133569_._4_._peg_._650, 1133569_._4_._peg_._952, 1133569_._4_._peg_._954